Pathway: Arginine and proline metabolism - Pseudoalteromonas sp. NC201
KEGG pathway psen00330
Organism: Pseudoalteromonas sp. NC201 (Prokaryotes > Bacteria > other Gammaproteobacteria > Pseudoalteromonas)
Derived from the reference map by orthology, which does not show that the pathway is active here.
Class: Metabolism > Amino acid metabolism

Polyamine biosynthesis, arginine => agmatine => putrescine => spermidine (module M00133, complete in this genome)
1. L-Arginine => Agmatine. L-Arginine <=> Agmatine + CO2 (R00566, EC 4.1.1.19). Catalysed by arginine decarboxylase: speA2 (PNC201_07380), speA3 (PNC201_16910), speA1 (PNC201_03895).
2. Agmatine => Putrescine. Agmatine + H2O <=> Putrescine + Urea (R01157, EC 3.5.3.11). Catalysed by agmatinase: speB1 (PNC201_07375), speB2 (PNC201_18600).
3. New starting compound: S-Adenosyl-L-methionine => S-Adenosylmethioninamine. S-Adenosyl-L-methionine + H+ <=> S-Adenosylmethioninamine + CO2 (R00178, EC 4.1.1.50). Catalysed by S-adenosylmethionine decarboxylase: speD (PNC201_16075).
4. S-Adenosylmethioninamine + Putrescine => Spermidine. S-Adenosylmethioninamine + Putrescine <=> 5'-Methylthioadenosine + Spermidine (R01920, EC 2.5.1.16). Catalysed by spermidine synthase: speE2 (PNC201_16915), speE1 (PNC201_13160).

Proline biosynthesis, glutamate => proline (module M00015, complete in this genome)
1. L-Glutamate => L-Glutamyl 5-phosphate. ATP + L-Glutamate <=> ADP + L-Glutamyl 5-phosphate (R00239, EC 2.7.2.11). Catalysed by glutamate 5-kinase: proB1 (PNC201_03540), proB2 (PNC201_15235).
2. L-Glutamyl 5-phosphate => L-Glutamate 5-semialdehyde. L-Glutamate 5-semialdehyde + Orthophosphate + NADP+ <=> L-Glutamyl 5-phosphate + NADPH + H+ (R03313, EC 1.2.1.41). Catalysed by glutamate-5-semialdehyde dehydrogenase: proA (PNC201_15230).
3. L-Glutamate 5-semialdehyde <=> (S)-1-Pyrroline-5-carboxylate. L-Glutamate 5-semialdehyde <=> (S)-1-Pyrroline-5-carboxylate + H2O (R03314). Non-enzymatic.
4. (S)-1-Pyrroline-5-carboxylate <=> L-Proline. L-Proline + NADP+ <=> (S)-1-Pyrroline-5-carboxylate + NADPH + H+ (R01251, EC 1.5.1.2). Catalysed by pyrroline-5-carboxylate reductase: proC (PNC201_03400).

Proline degradation, proline => glutamate (module M00970, complete in this genome)
1. L-Proline => (S)-1-Pyrroline-5-carboxylate. L-Proline + Quinone <=> (S)-1-Pyrroline-5-carboxylate + Hydroquinone (R01253, EC 1.5.5.2). Catalysed by RHH-type transcriptional regulator, proline utilization regulon repressor / proline dehydrogenase / delta 1-pyrroline-5-carboxylate dehydrogenase: putA (PNC201_13120).
2. (S)-1-Pyrroline-5-carboxylate <=> L-Glutamate 5-semialdehyde. L-Glutamate 5-semialdehyde <=> (S)-1-Pyrroline-5-carboxylate + H2O (R03314). Non-enzymatic.
3. L-Glutamate 5-semialdehyde => L-Glutamate. L-Glutamate 5-semialdehyde + NADP+ + H2O <=> L-Glutamate + NADPH + H+ (R13148, EC 1.2.1.88). Catalysed by RHH-type transcriptional regulator, proline utilization regulon repressor / proline dehydrogenase / delta 1-pyrroline-5-carboxylate dehydrogenase: putA.

Arginine succinyltransferase pathway, arginine => glutamate (module M00879, partly present)
1. L-Arginine => N2-Succinyl-L-arginine. Succinyl-CoA + L-Arginine <=> CoA + N2-Succinyl-L-arginine (R00832, EC 2.3.1.109). Catalysed by arginine N-succinyltransferase: astA1 (PNC201_16095), astA2 (PNC201_18925).
2. N2-Succinyl-L-arginine => N2-Succinyl-L-ornithine. N2-Succinyl-L-arginine + 2 H2O <=> N2-Succinyl-L-ornithine + CO2 + 2 Ammonia (R04189, EC 3.5.3.23). Catalysed by succinylarginine dihydrolase: astB (PNC201_09625).
3. N2-Succinyl-L-ornithine => N-Succinyl-L-glutamate 5-semialdehyde. Reaction R04217. No gene is listed for this step.
4. N-Succinyl-L-glutamate 5-semialdehyde => N-Succinyl-L-glutamate. N-Succinyl-L-glutamate 5-semialdehyde + NAD+ + H2O <=> N-Succinyl-L-glutamate + NADH + H+ (R05049, EC 1.2.1.71). Catalysed by succinylglutamic semialdehyde dehydrogenase: astD (PNC201_16090).
5. N-Succinyl-L-glutamate => L-Glutamate. N-Succinyl-L-glutamate + H2O <=> L-Glutamate + Succinate (R00411, EC 3.5.1.96). Catalysed by succinylglutamate desuccinylase: astE (PNC201_08385).

Further reactions
  (S)-1-Pyrroline-5-carboxylate <=> L-Proline. L-Proline + NAD+ <=> (S)-1-Pyrroline-5-carboxylate + NADH + H+ (R01248, EC 1.5.1.2). Catalysed by pyrroline-5-carboxylate reductase: proC.
  4-Guanidinobutanamide => 4-Guanidinobutanoate. 4-Guanidinobutanamide + H2O <=> 4-Guanidinobutanoate + Ammonia (R03180, EC 3.5.1.4). Catalysed by amidase: mdlY (PNC201_11410).
  N-Carbamoylputrescine => Putrescine. N-Carbamoylputrescine + H2O <=> Putrescine + CO2 + Ammonia (R01152, EC 3.5.1.53). Catalysed by N-carbamoylputrescine amidase: PNC201_08425.
  Putrescine => N-Acetylputrescine. Acetyl-CoA + Putrescine <=> CoA + N-Acetylputrescine (R01154, EC 2.3.1.57). Catalysed by diamine N-acetyltransferase: PNC201_02185, bltD (PNC201_20670).
  Creatinine => N-Methylhydantoin. Creatinine + H2O <=> N-Methylhydantoin + Ammonia (R02922, EC 3.5.4.21). Catalysed by cytosine/creatinine deaminase: tadA1 (PNC201_10805).
  L-Glutamate 5-semialdehyde => L-Glutamate. L-Glutamate 5-semialdehyde + NAD+ + H2O <=> L-Glutamate + NADH + H+ (R00245, EC 1.2.1.88). Catalysed by RHH-type transcriptional regulator, proline utilization regulon repressor / proline dehydrogenase / delta 1-pyrroline-5-carboxylate dehydrogenase: putA.
  (S)-1-Pyrroline-5-carboxylate => L-Glutamate. (S)-1-Pyrroline-5-carboxylate + NAD+ + 2 H2O <=> L-Glutamate + NADH + H+ (R00707, EC 1.2.1.88). Catalysed by RHH-type transcriptional regulator, proline utilization regulon repressor / proline dehydrogenase / delta 1-pyrroline-5-carboxylate dehydrogenase: putA.
  L-1-Pyrroline-3-hydroxy-5-carboxylate => Hydroxyproline. Hydroxyproline + NAD+ <=> L-1-Pyrroline-3-hydroxy-5-carboxylate + NADH + H+ (R03291, EC 1.5.1.2). Catalysed by pyrroline-5-carboxylate reductase: proC.
  L-1-Pyrroline-3-hydroxy-5-carboxylate => Hydroxyproline. Hydroxyproline + NADP+ <=> L-1-Pyrroline-3-hydroxy-5-carboxylate + NADPH + H+ (R03293, EC 1.5.1.2). Catalysed by pyrroline-5-carboxylate reductase: proC.
  L-4-Hydroxyglutamate semialdehyde => L-erythro-4-Hydroxyglutamate. L-erythro-4-Hydroxyglutamate + NADH + H+ <=> L-4-Hydroxyglutamate semialdehyde + NAD+ + H2O (R05051, EC 1.2.1.88). Catalysed by RHH-type transcriptional regulator, proline utilization regulon repressor / proline dehydrogenase / delta 1-pyrroline-5-carboxylate dehydrogenase: putA.
  L-erythro-4-Hydroxyglutamate => (4R)-4-Hydroxy-2-oxoglutarate. L-erythro-4-Hydroxyglutamate + 2-Oxoglutarate <=> (4R)-4-Hydroxy-2-oxoglutarate + L-Glutamate (R05052, EC 2.6.1.1). Catalysed by aspartate aminotransferase: aspC2 (PNC201_21905); aspartate aminotransferase: aspC1 (PNC201_11680).
  L-1-Pyrroline-3-hydroxy-5-carboxylate => L-erythro-4-Hydroxyglutamate. L-1-Pyrroline-3-hydroxy-5-carboxylate + NAD+ + 2 H2O <=> L-erythro-4-Hydroxyglutamate + NADH + H+ (R04444, EC 1.2.1.88). Catalysed by RHH-type transcriptional regulator, proline utilization regulon repressor / proline dehydrogenase / delta 1-pyrroline-5-carboxylate dehydrogenase: putA.
  L-1-Pyrroline-3-hydroxy-5-carboxylate => L-erythro-4-Hydroxyglutamate. L-1-Pyrroline-3-hydroxy-5-carboxylate + NADP+ + 2 H2O <=> L-erythro-4-Hydroxyglutamate + NADPH + H+ (R04445, EC 1.2.1.88). Catalysed by RHH-type transcriptional regulator, proline utilization regulon repressor / proline dehydrogenase / delta 1-pyrroline-5-carboxylate dehydrogenase: putA.
  L-Proline <=> D-Proline (R01255, EC 5.1.1.4). Catalysed by proline racemase: PNC201_08160.
  1-Pyrroline-2-carboxylate => L-Proline. L-Proline + NAD+ <=> 1-Pyrroline-2-carboxylate + NADH + H+ (R01246, EC 1.5.1.49). Catalysed by 1-pyrroline-2-carboxylate reductase [NAD(P)H]: PNC201_08170.
  1-Pyrroline-2-carboxylate => L-Proline. L-Proline + NADP+ <=> 1-Pyrroline-2-carboxylate + NADPH + H+ (R01249, EC 1.5.1.49). Catalysed by 1-pyrroline-2-carboxylate reductase [NAD(P)H]: PNC201_08170.
  Peptide => L-Proline. Peptide + H2O <=> L-Proline + Peptide (R00135, EC 3.4.11.5). Catalysed by proline iminopeptidase: pip (PNC201_01165).

Modules complete in this genome
  Polyamine biosynthesis, arginine => agmatine => putrescine => spermidine (M00133)
  Proline biosynthesis, glutamate => proline (M00015)
  Proline degradation, proline => glutamate (M00970)
